molybdenum cofactor biosynthesis in Clostridiaceae bacterium BRH_c20a
Subsystem of 1629719.0 (lanl/friendlyNets), a genome-scale metabolic model of Clostridiaceae bacterium BRH_c20a. It holds 4 reactions and 8 genes.
The model file names no subsystems; reactions are grouped by the subsystem or pathway that their identifiers have in BiGG, VMH, KEGG or MetaCyc, so a group may be only a fragment of its pathway.

- Carboxyadenylated-MPT-synthases + PPi => MPT-Synthases + ATP in the cytosol. adenylyltransferase and sulfurtransferase MOCS3 (EC 2.7.7.80), encoded by KJS21128.1.
- A(H2) + S-Adenosyl-L-methionine + GTP <=> 5'-Deoxyadenosine + an oxidized electron carrier + (8S)-3',8-cyclo-7,8-dihydroguanosine 5'-triphosphate + L-Methionine + H+ in the cytosol. rxn45425_c0 (EC 4.1.99.22), encoded by KJS21451.1.
- H2O + (8S)-3',8-cyclo-7,8-dihydroguanosine 5'-triphosphate <=> 8-amino-2,12,12-trihydroxy-4,4a,5a,6,9,10,11,11a,12,12a-decahydro-[1,3,2]dioxaphosphinino[4',5':5,6]pyrano[3,2-g]pteridine 2-oxide + PPi in the cytosol. rxn45996_c0 (EC 4.6.1.17), encoded by KJS21469.1.
- Molybdate + 5'-O-{[({[(5aR,8R,9aR)-2-amino-4-oxo-6-sulfanyl-7-sulfido-3,5,5a,8,9a,10-hexahydro-4H-pyrano[3,2-g]pteridin-8-yl]methoxy}phosphinato)oxy]phosphinato}adenosine + H+ => Mo-molybdopterin + H2O + AMP in the cytosol. adenylyl-molybdopterin:molybdate molybdate transferase (AMP-forming) (EC 2.10.1.1), encoded by KJS21443.1 or KJS21444.1 or KJS21453.1 or KJS21452.1 or KJS19581.1.

Genes: KJS21128.1, KJS21451.1, KJS21469.1, KJS21443.1, KJS21444.1, KJS21453.1, KJS21452.1, KJS19581.1